sci_primary_model (kaist-sbml/gem): Cysteine and methionine metabolism
Organism: an organism or community that the file does not name
29 reactions and 31 genes.

1. phosphoadenylyl-sulfate reductase (mycothiol)
   3'-Phosphoadenylyl sulfate + 2 mycothiol (reduced) -> Adenosine 3',5'-bisphosphate + 2 H+ + mycothiol (oxidized - dimer) + Sulfite  (cytoplasm)
   Genes: B446_28715

2. 3',5'-bisphosphate nucleotidase, EC 3.1.3.7, 3.1.3.97
   H2O + Adenosine 3',5'-bisphosphate -> AMP + Phosphate  (cytoplasm)

3. Sulfate adenyltransferase, EC 2.7.7.4
   GTP + H2O + Sulfate + ATP -> Diphosphate + GDP + Adenosine 5'-phosphosulfate + Phosphate  (cytoplasm)
   Genes: B446_28700 and B446_28705

4. homoserine O-succinyltransferase, EC 2.3.1.46
   L-Homoserine + Succinyl-CoA -> O-Succinyl-L-homoserine + Coenzyme A  (cytoplasm)

5. O-succinylhomoserine lyase (L-cysteine), EC 2.5.1.48
   O-Succinyl-L-homoserine + L-Cysteine -> Succinate + H+ + L-Cystathionine  (cytoplasm)
   Genes: B446_06660 or B446_23210

6. cystathionine g-lyase, EC 4.4.1.1
   H2O + L-Cystathionine -> Ammonium + 2-Oxobutanoate + L-Cysteine  (cytoplasm)
   Genes: B446_18955 or B446_23210

7. Cysteine Desulfhydrase, EC 4.4.1.1, 4.4.1.28, 4.4.1.8
   H2O + L-Cysteine -> Ammonium + Pyruvate + Hydrogen sulfide  (cytoplasm)
   Genes: SCO0435 or SCO0731 or B446_18955 or B446_23210

8. cysteine synthase, EC 2.5.1.47, 2.5.1.65
   Hydrogen sulfide + O-Acetyl-L-serine -> Acetate + H+ + L-Cysteine  (cytoplasm)
   Genes: B446_33740 or B446_01550 or B446_16000 or B446_06140 or B446_15210

9. O-acetylhomoserine (thiol)-lyase
   Hydrogen sulfide + O-Acetyl-L-homoserine <-> H+ + Acetate + L-Homocysteine  (cytoplasm)
   Genes: B446_06660 or B446_23210

10. cystathionine gamma-synthase
   O-Acetyl-L-homoserine + L-Cysteine <-> L-Cystathionine + Acetate + H+  (cytoplasm)
   Genes: B446_06660 or B446_23210

11. cystathionine beta-synthase, EC 4.2.1.22
   L-Serine + L-Homocysteine -> H2O + L-Cystathionine  (cytoplasm)
   Genes: B446_16000 or B446_06140 or B446_23740 or B446_15210

12. adenosylhomocysteinase
   S-Adenosyl-L-homocysteine + H2O <-> L-Homocysteine + Adenosine  (cytoplasm)
   Genes: B446_15700

13. homocysteine S-methyltransferase, EC 2.1.1, 2.1.1.10
   L-Homocysteine + S-Adenosyl-L-methionine -> S-Adenosyl-L-homocysteine + L-Methionine + H+  (cytoplasm)
   Genes: B446_28825

14. methionine adenosyltransferase, EC 2.5.1.6
   L-Methionine + H2O + ATP -> Diphosphate + Phosphate + S-Adenosyl-L-methionine  (cytoplasm)
   Genes: B446_07625

15. methionine synthase, EC 2.1.1.13
   5-Methyltetrahydrofolate + L-Homocysteine -> L-Methionine + 5,6,7,8-Tetrahydrofolate + H+  (cytoplasm)
   Genes: B446_08555

16. L-Cysteine:oxygen oxidoreductase
   3-sulfino-L-alanine + H+ <-> L-Cysteine + O2  (cytoplasm)
   Genes: B446_15760 or B446_27005

17. O-succinylhomoserine lyase (H2S), EC 2.5.1.-, 2.5.1.48
   O-Succinyl-L-homoserine + Hydrogen sulfide -> Succinate + L-Homocysteine + H+  (cytoplasm)
   Genes: B446_06660 or B446_23210

18. D-cysteine sulfide-lyase (deaminating; pyruvate-forming)
   H2O + D-cysteine zwitterion <-> Pyruvate + H+ + Hydrogen sulfide + Ammonium  (cytoplasm)
   Genes: B446_32200

19. O-succinylhomoserine lyase (elimination)
   H2O + O-Succinyl-L-homoserine -> 2-Oxobutanoate + H+ + Ammonium + Succinate  (cytoplasm)
   Genes: B446_06660 or B446_23210

20. L-methionine-S-oxide reductase, EC 1.8.4.13, 1.8.4.14
   Reduced thioredoxin + L-Methionine Sulfoxide -> H2O + Oxidized thioredoxin + L-Methionine  (cytoplasm)
   Genes: (B446_32090 and B446_02955) or B446_19115 or B446_25475 or B446_19115 or B446_25475

21. L-methionine-R-sulfoxide reductase, EC 1.8.4.14
   Reduced thioredoxin + L-methionine-R-sulfoxide -> H2O + Oxidized thioredoxin + L-Methionine  (cytoplasm)
   Genes: (B446_32090 and B446_28405) or B446_19115 or B446_25475 or B446_19115 or B446_25475

22. spermidine synthase, EC 2.5.1.16
   S-Adenosylmethioninamine + Putrescine -> Spermidine + H+ + 5-Methylthioadenosine  (cytoplasm)
   Genes: B446_19990

23. methylthioadenosine nucleosidase, EC 3.2.2.16, 3.2.2.9
   H2O + 5-Methylthioadenosine -> Adenine + 5-Methylthio-D-ribose  (cytoplasm)
   Genes: SCO5431

24. 5'-methylthioadenosine phosphorylase, EC 2.4.2.28
   Phosphate + 5-Methylthioadenosine -> Adenine + 5-Methylthio-5-deoxy-D-ribose 1-phosphate  (cytoplasm)
   Genes: B446_16530

25. 5-methylthioribose-1-phosphate isomerase, EC 5.3.1.23
   5-Methylthio-5-deoxy-D-ribose 1-phosphate <-> 5-Methylthio-5-deoxy-D-ribulose 1-phosphate  (cytoplasm)
   Genes: B446_15655

26. spermine synthase, EC 2.5.1.16, 2.5.1.22
   S-Adenosylmethioninamine + Spermidine -> Spermine + 5-Methylthioadenosine + H+  (cytoplasm)
   Genes: B446_19990

27. 2,3-diketo-5-methylthiopentyl-1-phosphate keto---enol-isomerase
   5-(methylsulfanyl)-2,3-dioxopentyl phosphate(2-) <-> 2-hydroxy-5-(methylsulfanyl)-3-oxopent-1-enyl phosphate  (cytoplasm)
   Genes: B446_03800

28. 2-hydroxy-5-(methylthio)-3-oxopent-1-enyl phosphate phosphohydrolase
   1,2-dihydroxy-3-oxo-5-methylthiopentene + Phosphate <-> 2-hydroxy-5-(methylsulfanyl)-3-oxopent-1-enyl phosphate + H2O  (cytoplasm)
   Genes: B446_03800

29. 5-(methylthio)-2,3-dioxopentyl-phosphate phosphohydrolase (isomerizing)
   H2O + 5-(methylsulfanyl)-2,3-dioxopentyl phosphate(2-) <-> Phosphate + 1,2-dihydroxy-3-oxo-5-methylthiopentene  (cytoplasm)
   Genes: B446_03800

Genes: SCO5431, SCO0435, SCO0731, B446_18955, B446_23210, B446_33740, B446_01550, B446_16000, B446_06140, B446_15210, B446_23740, B446_28715, B446_28700, B446_28705, B446_15700, B446_06660, B446_28825, B446_07625, B446_08555, B446_32090, B446_02955, B446_19115, B446_25475, B446_28405, B446_16530, B446_15655, B446_19990, B446_32200, B446_03800, B446_15760, B446_27005